Pathway: Metabolic pathways - Methylobacterium indicum (part 9 of 9)
KEGG pathway mind01100
Organism: Methylobacterium indicum (Prokaryotes > Bacteria > Alphaproteobacteria > Methylobacterium)
The steps and any description are KEGG's general ones. This genome's genes are matched to them by orthology.

Further reactions
Nicotinamide-beta-riboside <=> Nicotinamide D-ribonucleotide. Nicotinamide D-ribonucleotide + H2O <=> Nicotinamide-beta-riboside + Orthophosphate (R02323, EC 3.1.3.5). Catalysed by 5'/3'-nucleotidase: surE; 5'-nucleotidase / UDP-sugar diphosphatase: mvi_58540.
Nicotinamide D-ribonucleotide <=> NAD+. NAD+ + H2O <=> AMP + Nicotinamide D-ribonucleotide (R00103, EC 3.6.1.22, 3.6.1.9). Catalysed by NAD+ diphosphatase: mvi_60140; nucleoside triphosphate diphosphatase: mvi_26820.
Nicotinamide D-ribonucleotide <=> NAD+. ATP + Nicotinamide D-ribonucleotide <=> Diphosphate + NAD+ (R00137, EC 2.7.7.18). Catalysed by nicotinate-nucleotide adenylyltransferase: nadD.
Nicotinamide D-ribonucleotide <=> Nicotinate D-ribonucleotide. Nicotinamide D-ribonucleotide + H2O <=> Nicotinate D-ribonucleotide + Ammonia (R02322, EC 3.5.1.42). Catalysed by nicotinamide-nucleotide amidase: mvi_05140, cinA_2 (mvi_26630).
2-Dehydro-3-deoxy-L-rhamnonate <=> 2,4-Diketo-3-deoxy-L-fuconate. 2-Dehydro-3-deoxy-L-rhamnonate + NAD+ <=> 2,4-Diketo-3-deoxy-L-fuconate + NADH + H+ (R11339, EC 1.1.1.401). Catalysed by 2-dehydro-3-deoxy-L-rhamnonate dehydrogenase (NAD+): mvi_05200.
2,4-Diketo-3-deoxy-L-fuconate <=> (S)-Lactate. 2,4-Diketo-3-deoxy-L-fuconate + H2O <=> (S)-Lactate + Pyruvate (R10691, EC 3.7.1.26). Catalysed by 2,4-didehydro-3-deoxy-L-rhamnonate hydrolase: mvi_05210.
Deoxycytidine <=> Deoxyuridine. Deoxycytidine + H2O <=> Deoxyuridine + Ammonia (R02485, EC 3.5.4.5). Catalysed by cytidine deaminase: cdd.
Deoxyuridine <=> dUMP. dUMP + H2O <=> Deoxyuridine + Orthophosphate (R02102, EC 3.1.3.5, 3.1.3.89). Catalysed by 5'/3'-nucleotidase: surE; 5'-nucleotidase: mvi_48440; 5'-nucleotidase / UDP-sugar diphosphatase: mvi_58540.
Deoxyuridine <=> Uracil. Deoxyuridine + Orthophosphate <=> Uracil + 2-Deoxy-D-ribose 1-phosphate (R02484, EC 2.4.2.4, 2.4.2.1). Catalysed by thymidine phosphorylase: deoA; purine-nucleoside phosphorylase: deoD.
(R)-Lactaldehyde <=> Methylglyoxal. (R)-Lactaldehyde + NAD+ <=> Methylglyoxal + NADH + H+ (R02527, EC 1.1.1.79). Catalysed by glyoxylate/hydroxypyruvate reductase: mvi_09910, mvi_41680, mvi_42800.
(R)-S-Lactoylglutathione <=> Methylglyoxal. (R)-S-Lactoylglutathione <=> Glutathione + Methylglyoxal (R02530, EC 4.4.1.5). Catalysed by lactoylglutathione lyase: lguL (mvi_13150), mvi_50810.
beta-D-Fructose 6-phosphate <=> alpha-D-Glucose 6-phosphate. alpha-D-Glucose 6-phosphate <=> beta-D-Fructose 6-phosphate (R02740, EC 5.3.1.9). Catalysed by transaldolase / glucose-6-phosphate isomerase: mvi_32840.
2-Deoxy-D-ribose 1-phosphate <=> 2-Deoxy-D-ribose 5-phosphate (R02749, EC 5.4.2.7). Catalysed by phosphopentomutase: deoB.
2-Deoxy-D-ribose 5-phosphate <=> D-Glyceraldehyde 3-phosphate. 2-Deoxy-D-ribose 5-phosphate <=> D-Glyceraldehyde 3-phosphate + Acetaldehyde (R01066, EC 4.1.2.4). Catalysed by deoxyribose-phosphate aldolase: deoC (mvi_42710).
2-Deoxy-D-ribose 5-phosphate <=> Deoxyribose. 2-Deoxy-D-ribose 5-phosphate + ADP <=> Deoxyribose + ATP (R02750, EC 2.7.1.15). Catalysed by ribokinase: rbsK_1, rbsK_2.
3-Oxoacyl-[acyl-carrier protein] <=> (3R)-3-Hydroxyacyl-[acyl-carrier protein]. (3R)-3-Hydroxyacyl-[acyl-carrier protein] + NADP+ <=> 3-Oxoacyl-[acyl-carrier protein] + NADPH + H+ (R02767, EC 1.1.1.100). Catalysed by 3-oxoacyl-[acyl-carrier protein] reductase: mvi_00960, mvi_01240, mvi_07690, fabG_2, fabG_3, mvi_46600, mvi_48920, mvi_59850.
(3R)-3-Hydroxyacyl-[acyl-carrier protein] <=> trans-2,3-Dehydroacyl-[acyl-carrier protein]. (3R)-3-Hydroxyacyl-[acyl-carrier protein] <=> trans-2,3-Dehydroacyl-[acyl-carrier protein] + H2O (R10208, EC 4.2.1.59). Catalysed by 3-hydroxyacyl-[acyl-carrier protein] dehydratase / trans-2-decenoyl-[acyl-carrier protein] isomerase: fabA; 3-hydroxyacyl-[acyl-carrier-protein] dehydratase: fabZ, mvi_46570.
UDP-N-acetylmuramoyl-L-alanine <=> UDP-N-acetylmuramoyl-L-alanyl-D-glutamate. ATP + UDP-N-acetylmuramoyl-L-alanine + D-Glutamate <=> ADP + Orthophosphate + UDP-N-acetylmuramoyl-L-alanyl-D-glutamate (R02783, EC 6.3.2.9). Catalysed by UDP-N-acetylmuramoylalanine--D-glutamate ligase: murD (mvi_50730).
UDP-N-acetylmuramoyl-L-alanyl-gamma-D-glutamyl-L-lysine <=> UDPMurNAc(oyl-L-Ala-D-gamma-Glu-L-Lys-D-Ala-D-Ala). ATP + UDP-N-acetylmuramoyl-L-alanyl-gamma-D-glutamyl-L-lysine + D-Alanyl-D-alanine <=> ADP + Orthophosphate + UDPMurNAc(oyl-L-Ala-D-gamma-Glu-L-Lys-D-Ala-D-Ala) (R04573, EC 6.3.2.10). Catalysed by UDP-N-acetylmuramoyl-tripeptide--D-alanyl-D-alanine ligase: murF.
UDPMurNAc(oyl-L-Ala-D-gamma-Glu-L-Lys-D-Ala-D-Ala) <=> MurAc(oyl-L-Ala-D-gamma-Glu-L-Lys-D-Ala-D-Ala)-diphospho-undecaprenol. UDPMurNAc(oyl-L-Ala-D-gamma-Glu-L-Lys-D-Ala-D-Ala) + di-trans,poly-cis-Undecaprenyl phosphate <=> UMP + MurAc(oyl-L-Ala-D-gamma-Glu-L-Lys-D-Ala-D-Ala)-diphospho-undecaprenol (R05629, EC 2.7.8.13). Catalysed by phospho-N-acetylmuramoyl-pentapeptide-transferase: mraY.
MurAc(oyl-L-Ala-D-gamma-Glu-L-Lys-D-Ala-D-Ala)-diphospho-undecaprenol <=> Undecaprenyl-diphospho-N-acetylmuramoyl-(N-acetylglucosamine)-L-alanyl-gamma-D-glutamyl-L-lysyl-D-alanyl-D-alanine. MurAc(oyl-L-Ala-D-gamma-Glu-L-Lys-D-Ala-D-Ala)-diphospho-undecaprenol + UDP-N-acetyl-alpha-D-glucosamine <=> Undecaprenyl-diphospho-N-acetylmuramoyl-(N-acetylglucosamine)-L-alanyl-gamma-D-glutamyl-L-lysyl-D-alanyl-D-alanine + UDP (R05662, EC 2.4.1.227). Catalysed by UDP-N-acetylglucosamine--N-acetylmuramyl-(pentapeptide) pyrophosphoryl-undecaprenol N-acetylglucosamine transferase: murG, mvi_56310.
XTP <=> Xanthosine 5'-phosphate. XTP + H2O <=> Xanthosine 5'-phosphate + Diphosphate (R02720, EC 3.6.1.66). Catalysed by XTP/dITP diphosphohydrolase: mvi_33550.
5-Hydroxyindoleacetaldehyde <=> Serotonin. Serotonin + H2O + Oxygen <=> 5-Hydroxyindoleacetaldehyde + Ammonia + Hydrogen peroxide (R02908, EC 1.4.3.4). Catalysed by monoamine oxidase: mvi_59280.
Pantetheine <=> Pantetheine 4'-phosphate. ATP + Pantetheine <=> ADP + Pantetheine 4'-phosphate (R02971, EC 2.7.1.33). Catalysed by type I pantothenate kinase: coaA.
UDP-N-acetylmuramoyl-L-alanine <=> UDP-N-acetylmuramate. ATP + UDP-N-acetylmuramate + L-Alanine <=> ADP + Orthophosphate + UDP-N-acetylmuramoyl-L-alanine (R03193, EC 6.3.2.8). Catalysed by UDP-N-acetylmuramate--alanine ligase: murC (mvi_37540).
O-Acetyl-L-homoserine <=> L-Cystathionine. O-Acetyl-L-homoserine + L-Cysteine <=> L-Cystathionine + Acetate (R03217, EC 2.5.1.48). Catalysed by cystathionine gamma-synthase: mvi_15660, metB.
4-Trimethylammoniobutanal <=> 4-Trimethylammoniobutanoate. 4-Trimethylammoniobutanal + NAD+ + H2O <=> 4-Trimethylammoniobutanoate + NADH + H+ (R03283, EC 1.2.1.3). Catalysed by aldehyde dehydrogenase (NAD+): mvi_37880, mvi_38060, mvi_56690.
2-Carboxy-2,5-dihydro-5-oxofuran-2-acetate <=> 3-Carboxy-cis,cis-muconate (R03307, EC 5.5.1.2). Catalysed by 3-carboxy-cis,cis-muconate cycloisomerase: pcaB (mvi_43540).
3-Carboxy-cis,cis-muconate <=> 3,4-Dihydroxybenzoate. 3,4-Dihydroxybenzoate + Oxygen <=> 3-Carboxy-cis,cis-muconate (R01631, EC 1.13.11.3). Catalysed by protocatechuate 3,4-dioxygenase, alpha subunit: pcaG (mvi_43560); protocatechuate 3,4-dioxygenase, beta subunit: pcaH (mvi_43570).
(R)-3-(4-Hydroxyphenyl)lactate <=> 3-(4-Hydroxyphenyl)pyruvate. (R)-3-(4-Hydroxyphenyl)lactate + NAD+ <=> 3-(4-Hydroxyphenyl)pyruvate + NADH + H+ (R03337, EC 1.1.1.237). Catalysed by hydroxycarboxylate dehydrogenase B: mvi_46040.
(R)-3-(4-Hydroxyphenyl)lactate <=> 3-(4-Hydroxyphenyl)pyruvate. (R)-3-(4-Hydroxyphenyl)lactate + NADP+ <=> 3-(4-Hydroxyphenyl)pyruvate + NADPH + H+ (R03339, EC 1.1.1.237). Catalysed by hydroxycarboxylate dehydrogenase B: mvi_46040.
2-Carboxy-2,5-dihydro-5-oxofuran-2-acetate <=> 2-Oxo-2,3-dihydrofuran-5-acetate. 2-Carboxy-2,5-dihydro-5-oxofuran-2-acetate <=> 2-Oxo-2,3-dihydrofuran-5-acetate + CO2 (R03470, EC 4.1.1.44). Catalysed by 4-carboxymuconolactone decarboxylase: mvi_13750, mvi_33980; 3-oxoadipate enol-lactonase / 4-carboxymuconolactone decarboxylase: mvi_43530.
2',3'-Cyclic AMP <=> 3'-AMP. 2',3'-Cyclic AMP + H2O <=> 3'-AMP (R03537, EC 3.1.4.16). Catalysed by 2',3'-cyclic-nucleotide 2'-phosphodiesterase: mvi_32720.
3'-AMP <=> Adenosine. 3'-AMP + H2O <=> Adenosine + Orthophosphate (R01562, EC 3.1.3.6). Catalysed by 5'/3'-nucleotidase: surE.
2',3'-Cyclic UMP <=> 3'-UMP. 2',3'-Cyclic UMP + H2O <=> 3'-UMP (R03538, EC 3.1.4.16). Catalysed by 2',3'-cyclic-nucleotide 2'-phosphodiesterase: mvi_32720.
3'-UMP <=> Uridine. 3'-UMP + H2O <=> Uridine + Orthophosphate (R01877, EC 3.1.3.6). Catalysed by 5'/3'-nucleotidase: surE.
Cyanate <=> Carbamate. Cyanate + H+ + HCO3- <=> CO2 + Carbamate (R03546, EC 4.2.1.104). Catalysed by cyanate lyase: cynS (mvi_56450).
Carbamate <=> Carbamoyl phosphate. ATP + Carbamate <=> ADP + Carbamoyl phosphate (R01395, EC 6.3.5.5). Catalysed by carbamoyl-phosphate synthase large subunit: carB; carbamoyl-phosphate synthase small subunit: carA.
L-Selenocysteine <=> L-Alanine + Hydrogen selenide. L-Selenocysteine + Reduced acceptor <=> Hydrogen selenide + L-Alanine + Acceptor (R03599, EC 4.4.1.16). Catalysed by cysteine desulfurase / selenocysteine lyase: mvi_23270, mvi_43850.
Aminoacetone <=> Methylglyoxal. Aminoacetone + H2O + Oxygen <=> Methylglyoxal + Ammonia + Hydrogen peroxide (R02529, EC 1.4.3.4). Catalysed by monoamine oxidase: mvi_59280.
Phylloquinone <=> Phylloquinol. Phylloquinone + NADH + H+ <=> Phylloquinol + NAD+ (R03816, EC 1.6.5.2). Catalysed by NAD(P)H dehydrogenase (quinone): mvi_42660.
Glutaminyl-tRNA <=> L-Glutamyl-tRNA(Gln). Glutaminyl-tRNA + L-Glutamate + Orthophosphate + ADP <=> L-Glutamyl-tRNA(Gln) + L-Glutamine + ATP + H2O (R03905, EC 6.3.5.7). Catalysed by aspartyl-tRNA(Asn)/glutamyl-tRNA(Gln) amidotransferase subunit A: gatA_2 (mvi_20010), mvi_25520, mvi_32270, mvi_44120, mvi_47470, gatA_3 (mvi_50910); aspartyl-tRNA(Asn)/glutamyl-tRNA(Gln) amidotransferase subunit B: gatB (mvi_19990); aspartyl-tRNA(Asn)/glutamyl-tRNA(Gln) amidotransferase subunit C: gatC (mvi_20020).
2',3'-Cyclic CMP <=> 3'-CMP. 2',3'-Cyclic CMP + H2O <=> 3'-CMP (R03929, EC 3.1.4.16). Catalysed by 2',3'-cyclic-nucleotide 2'-phosphodiesterase: mvi_32720.
3'-CMP <=> Cytidine. 3'-CMP + H2O <=> Cytidine + Orthophosphate (R02370, EC 3.1.3.6). Catalysed by 5'/3'-nucleotidase: surE.
3-Hydroxyisovaleryl-CoA <=> 3-Methylcrotonyl-CoA. 3-Hydroxyisovaleryl-CoA <=> 3-Methylcrotonyl-CoA + H2O (R04137, EC 4.2.1.17). Catalysed by enoyl-CoA hydratase: mvi_31980; 3-hydroxyacyl-CoA dehydrogenase / enoyl-CoA hydratase / 3-hydroxybutyryl-CoA epimerase: fadB_3.
(2S,3S)-3-Hydroxy-2-methylbutanoyl-CoA <=> 2-Methylacetoacetyl-CoA. (2S,3S)-3-Hydroxy-2-methylbutanoyl-CoA + NAD+ <=> 2-Methylacetoacetyl-CoA + NADH + H+ (R04203, EC 1.1.1.35). Catalysed by 3-hydroxyacyl-CoA dehydrogenase / enoyl-CoA hydratase / 3-hydroxybutyryl-CoA epimerase: fadB_3.
(2S,3S)-3-Hydroxy-2-methylbutanoyl-CoA <=> 2-Methylbut-2-enoyl-CoA. (2S,3S)-3-Hydroxy-2-methylbutanoyl-CoA <=> 2-Methylbut-2-enoyl-CoA + H2O (R04204, EC 4.2.1.17). Catalysed by enoyl-CoA hydratase: mvi_31980; 3-hydroxyacyl-CoA dehydrogenase / enoyl-CoA hydratase / 3-hydroxybutyryl-CoA epimerase: fadB_3.
2-Methylbut-2-enoyl-CoA <=> (S)-2-Methylbutanoyl-CoA. (S)-2-Methylbutanoyl-CoA + Acceptor <=> 2-Methylbut-2-enoyl-CoA + Reduced acceptor (R03172, EC 1.3.8.1, 1.3.8.7). Catalysed by butyryl-CoA dehydrogenase: mvi_51270; acyl-CoA dehydrogenase: acd_1, mvi_06440, mvi_08330, mvi_11740, mvi_19550.
3-(3-Hydroxyphenyl)propanoic acid <=> 3-(2,3-Dihydroxyphenyl)propanoate. 3-(3-Hydroxyphenyl)propanoic acid + Oxygen + NADH + H+ <=> 3-(2,3-Dihydroxyphenyl)propanoate + H2O + NAD+ (R06786, EC 1.14.13.127). Catalysed by 3-(3-hydroxy-phenyl)propionate hydroxylase: mvi_54210.
Phenylpropanoate <=> cis-3-(Carboxy-ethyl)-3,5-cyclo-hexadiene-1,2-diol. Phenylpropanoate + Oxygen + NADH + H+ <=> cis-3-(Carboxy-ethyl)-3,5-cyclo-hexadiene-1,2-diol + NAD+ (R06782, EC 1.14.12.19). Catalysed by 3-phenylpropionate/trans-cinnamate dioxygenase ferredoxin reductase component: mvi_24900.
5-Hydroxyindoleacetaldehyde <=> 5-Hydroxyindoleacetate. 5-Hydroxyindoleacetaldehyde + NAD+ + H2O <=> 5-Hydroxyindoleacetate + H+ + NADH (R04903, EC 1.2.1.3). Catalysed by aldehyde dehydrogenase (NAD+): mvi_37880, mvi_38060, mvi_56690.
5-Hydroxykynurenamine <=> 4,6-Dihydroxyquinoline. 5-Hydroxykynurenamine + H2O + Oxygen <=> 4,6-Dihydroxyquinoline + Ammonia + Hydrogen peroxide + H2O (R04908, EC 1.4.3.4). Catalysed by monoamine oxidase: mvi_59280.
5-Hydroxykynurenamine <=> 5-Hydroxykynurenine. 5-Hydroxykynurenamine + CO2 <=> 5-Hydroxykynurenine (R04909, EC 4.1.1.28). Catalysed by aromatic-L-amino-acid/L-tryptophan decarboxylase: mvi_36360.
L-Selenocysteine <=> L-Selenocystathionine. O-Phosphorylhomoserine + L-Selenocysteine <=> L-Selenocystathionine + Orthophosphate (R04944, EC 2.5.1.48). Catalysed by cystathionine gamma-synthase: mvi_15660, metB.
L-Selenocystathionine <=> Selenohomocysteine. L-Selenocystathionine + H2O <=> Selenohomocysteine + Ammonia + Pyruvate (R04941, EC 4.4.1.13). Catalysed by cysteine-S-conjugate beta-lyase: mvi_06650, metC.
Selenohomocysteine <=> L-Selenomethionine. Selenohomocysteine + 5-Methyltetrahydropteroyltri-L-glutamate <=> L-Selenomethionine + Tetrahydropteroyltri-L-glutamate (R09365, EC 2.1.1.13). Catalysed by 5-methyltetrahydrofolate--homocysteine methyltransferase: metH.
L-Selenomethionine <=> Methaneselenol. L-Selenomethionine + H2O <=> Methaneselenol + Ammonia + 2-Oxobutanoate (R04770, EC 4.4.1.11). Catalysed by methionine-gamma-lyase: mdeA.
L-Selenomethionine <=> Selenomethionyl-tRNA(Met). ATP + L-Selenomethionine + tRNA(Met) <=> AMP + Diphosphate + Selenomethionyl-tRNA(Met) (R04773, EC 6.1.1.10). Catalysed by methionyl-tRNA synthetase: metG (mvi_27540).
L-Selenocysteine <=> L-Selenocystathionine. O-Succinyl-L-homoserine + L-Selenocysteine <=> L-Selenocystathionine + Succinate (R04946, EC 2.5.1.48). Catalysed by cystathionine gamma-synthase: mvi_15660, metB.
2',3'-Cyclic GMP <=> Guanosine 3'-phosphate. 2',3'-Cyclic GMP + H2O <=> Guanosine 3'-phosphate (R05135, EC 3.1.4.16). Catalysed by 2',3'-cyclic-nucleotide 2'-phosphodiesterase: mvi_32720.
Guanosine 3'-phosphate <=> Guanosine. Guanosine 3'-phosphate + H2O <=> Guanosine + Orthophosphate (R02148, EC 3.1.3.6). Catalysed by 5'/3'-nucleotidase: surE.
Ethanol <=> Acetaldehyde. Ethanol + 2 Ferricytochrome c <=> 2 Ferrocytochrome c + Acetaldehyde + 2 H+ (R05198, EC 1.1.2.8). Catalysed by alcohol dehydrogenase (cytochrome c): mvi_08360, mvi_16330, exaA (mvi_21350).
trans-3-Chloroacrylic acid <=> trans-3-Chloroallyl aldehyde. trans-3-Chloroallyl aldehyde + H2O <=> trans-3-Chloroacrylic acid + 2 H+ (R05237, EC 1.2.1.3). Catalysed by aldehyde dehydrogenase (NAD+): mvi_37880, mvi_38060, mvi_56690.
trans-3-Chloroallyl aldehyde <=> trans-3-Chloro-2-propene-1-ol. trans-3-Chloro-2-propene-1-ol + NAD+ <=> trans-3-Chloroallyl aldehyde + NADH + H+ (R05233, EC 1.1.1.1). Catalysed by alcohol dehydrogenase: mvi_40110, mvi_54080; S-(hydroxymethyl)glutathione dehydrogenase / alcohol dehydrogenase: adhC2.
cis-3-Chloroacrylic acid <=> cis-3-Chloroallyl aldehyde. cis-3-Chloroallyl aldehyde + H2O <=> cis-3-Chloroacrylic acid + 2 H+ (R05238, EC 1.2.1.3). Catalysed by aldehyde dehydrogenase (NAD+): mvi_37880, mvi_38060, mvi_56690.
cis-3-Chloroallyl aldehyde <=> cis-3-Chloro-2-propene-1-ol. cis-3-Chloro-2-propene-1-ol + NAD+ <=> cis-3-Chloroallyl aldehyde + NADH + H+ (R05234, EC 1.1.1.1). Catalysed by alcohol dehydrogenase: mvi_40110, mvi_54080; S-(hydroxymethyl)glutathione dehydrogenase / alcohol dehydrogenase: adhC2.
Chloroacetic acid <=> Chloroacetaldehyde. Chloroacetaldehyde + NAD+ + H2O <=> Chloroacetic acid + NADH + H+ (R05286, EC 1.2.1.3). Catalysed by aldehyde dehydrogenase (NAD+): mvi_37880, mvi_38060, mvi_56690.
Chloroacetaldehyde <=> 2-Chloroethanol. 2-Chloroethanol + 2 Ferricytochrome c <=> Chloroacetaldehyde + 2 Ferrocytochrome c + 2 H+ (R05285, EC 1.1.2.8). Catalysed by alcohol dehydrogenase (cytochrome c): mvi_08360, mvi_16330, exaA.
Chloroacetaldehyde <=> 2-Chloroethanol. 2-Chloroethanol + 2 Ferricytochrome cL <=> Chloroacetaldehyde + 2 Ferrocytochrome cL + 2 H+ (R09128, EC 1.1.2.7). Catalysed by methanol dehydrogenase (cytochrome c) subunit 1: mxaF'; methanol dehydrogenase (cytochrome c) subunit 2: mvi_06810.
Chloroacetic acid <=> Glycolate. Chloroacetic acid + H2O <=> Glycolate + Hydrochloric acid (R05287, EC 3.8.1.2, 3.8.1.3). Catalysed by 2-haloacid dehalogenase: mvi_09900, mvi_50000, mvi_50640; haloacetate dehalogenase: mvi_21560.
Fluorene <=> Fluoren-9-ol. Fluorene + Oxygen + NADH + H+ <=> Fluoren-9-ol + NAD+ + H2O (R05422, EC 1.14.12.12, 1.14.12.-). Catalysed by naphthalene 1,2-dioxygenase ferredoxin component: mvi_47130.
cis-2-Chloro-4-carboxymethylenebut-2-en-1,4-olide <=> 2-Chloromaleylacetate. cis-2-Chloro-4-carboxymethylenebut-2-en-1,4-olide + H2O <=> 2-Chloromaleylacetate (R05511, EC 3.1.1.45). Catalysed by carboxymethylenebutenolidase: mvi_46510.
4-Chlorocatechol <=> 5-Chloro-2-hydroxymuconic semialdehyde. 4-Chlorocatechol + Oxygen <=> 5-Chloro-2-hydroxymuconic semialdehyde (R05406, EC 1.13.11.2). Catalysed by catechol 2,3-dioxygenase: mvi_13080.
Cyanuric acid <=> 1-Carboxybiuret. Cyanuric acid + H2O <=> 1-Carboxybiuret (R12332, EC 3.5.2.15). Catalysed by cyanuric acid amidohydrolase: mvi_43360.
1-Carboxybiuret <=> Urea-1,3-dicarboxylate. 1-Carboxybiuret + H2O <=> Urea-1,3-dicarboxylate + Ammonia (R12333, EC 3.5.1.131). Catalysed by 1-carboxybiuret hydrolase: mvi_23620.
D-Galactarate <=> 5-Dehydro-4-deoxy-D-glucarate. D-Galactarate <=> 5-Dehydro-4-deoxy-D-glucarate + H2O (R05608, EC 4.2.1.42). Catalysed by galactarate dehydratase: garD (mvi_53650).
Cobalt-precorrin 3 <=> Cobalt-precorrin 4. Cobalt-precorrin 3 + S-Adenosyl-L-methionine <=> Cobalt-precorrin 4 + S-Adenosyl-L-homocysteine (R05809, EC 2.1.1.131). Catalysed by precorrin-3B C17-methyltransferase / cobalt-factor III methyltransferase: cobJ.
L-Allothreonine <=> Glycine. L-Allothreonine <=> Glycine + Acetaldehyde (R06171, EC 4.1.2.48). Catalysed by threonine aldolase: ald.
(R,R)-Tartaric acid <=> 2-Hydroxy-3-oxosuccinate. (R,R)-Tartaric acid + NAD+ <=> 2-Hydroxy-3-oxosuccinate + NADH + H+ (R06180, EC 1.1.1.93). Catalysed by tartrate dehydrogenase/decarboxylase / D-malate dehydrogenase: mvi_31270, mvi_37980.
Anthracene <=> Anthracene-cis-1,2-dihydrodiol. Anthracene + Oxygen + NADH + H+ <=> Anthracene-cis-1,2-dihydrodiol + NAD+ (R07704, EC 1.14.12.12). Catalysed by naphthalene 1,2-dioxygenase ferredoxin component: mvi_47130.
2-Fluorobenzoate <=> 2-Fluorocyclohexadiene-cis,cis-1,2-diol-1-carboxylate. 2-Fluorobenzoate + NADH + H+ + Oxygen <=> 2-Fluorocyclohexadiene-cis,cis-1,2-diol-1-carboxylate + NAD+ (R08100, EC 1.14.12.10). Catalysed by benzoate/toluate 1,2-dioxygenase subunit alpha: benA; benzoate/toluate 1,2-dioxygenase subunit beta: mvi_57240; benzoate/toluate 1,2-dioxygenase reductase component: xylZ.
3-Fluorobenzoate <=> 5-Fluorocyclohexadiene-cis,cis-1,2-diol-1-carboxylate. 3-Fluorobenzoate + NADH + H+ + Oxygen <=> 5-Fluorocyclohexadiene-cis,cis-1,2-diol-1-carboxylate + NAD+ (R08109, EC 1.14.12.10). Catalysed by benzoate/toluate 1,2-dioxygenase subunit alpha: benA; benzoate/toluate 1,2-dioxygenase subunit beta: mvi_57240; benzoate/toluate 1,2-dioxygenase reductase component: xylZ.
5-Fluorocyclohexadiene-cis,cis-1,2-diol-1-carboxylate <=> 4-Fluorocatechol. 5-Fluorocyclohexadiene-cis,cis-1,2-diol-1-carboxylate + NAD+ <=> 4-Fluorocatechol + NADH + CO2 + H+ (R08112, EC 1.3.1.25). Catalysed by dihydroxycyclohexadiene carboxylate dehydrogenase: benD.
4-Fluorocatechol <=> 3-Fluoro-cis,cis-muconate. 4-Fluorocatechol + Oxygen <=> 3-Fluoro-cis,cis-muconate (R08115, EC 1.13.11.1). Catalysed by catechol 1,2-dioxygenase: catA_1, catA_3.
3-Fluoro-cis,cis-muconate <=> 4-Fluoromuconolactone (R08116, EC 5.5.1.1). Catalysed by muconate cycloisomerase: catB_1, catB_2.
4-Fluoromuconolactone <=> 2-Maleylacetate. 4-Fluoromuconolactone + H2O <=> 2-Maleylacetate + Hydrofluoric acid (R08121, EC 3.1.1.45). Catalysed by carboxymethylenebutenolidase: mvi_46510.
4-Fluorobenzoate <=> 4-Fluorocyclohexadiene-cis,cis-1,2-diol-1-carboxylate. 4-Fluorobenzoate + NADH + H+ + Oxygen <=> 4-Fluorocyclohexadiene-cis,cis-1,2-diol-1-carboxylate + NAD+ (R08110, EC 1.14.12.10). Catalysed by benzoate/toluate 1,2-dioxygenase subunit alpha: benA; benzoate/toluate 1,2-dioxygenase subunit beta: mvi_57240; benzoate/toluate 1,2-dioxygenase reductase component: xylZ.
4-Fluorocyclohexadiene-cis,cis-1,2-diol-1-carboxylate <=> 4-Fluorocatechol. 4-Fluorocyclohexadiene-cis,cis-1,2-diol-1-carboxylate + NAD+ <=> 4-Fluorocatechol + NADH + CO2 + H+ (R08113, EC 1.3.1.25). Catalysed by dihydroxycyclohexadiene carboxylate dehydrogenase: benD.
Chlorophyll b <=> Chlorophyllide b. Chlorophyllide b + Phytyl diphosphate <=> Chlorophyll b + Diphosphate (R09067, EC 2.5.1.62). Catalysed by chlorophyll/bacteriochlorophyll a synthase: mvi_09130.
Ethanol <=> Acetaldehyde. Ethanol + 2 Ferricytochrome cL <=> Acetaldehyde + 2 Ferrocytochrome cL + 2 H+ (R09127, EC 1.1.2.7). Catalysed by methanol dehydrogenase (cytochrome c) subunit 1: mxaF'; methanol dehydrogenase (cytochrome c) subunit 2: mvi_06810.
Furfural <=> 2-Furoate. Furfural + H2O + Oxygen <=> 2-Furoate + Hydrogen peroxide (R10212). Catalysed by 5-(hydroxymethyl)furfural/furfural oxidase: mvi_56510.
2-Dehydro-3-deoxy-L-fuconate <=> 2,4-Diketo-3-deoxy-L-fuconate. 2-Dehydro-3-deoxy-L-fuconate + NAD+ <=> 2,4-Diketo-3-deoxy-L-fuconate + NADH + H+ (R10690, EC 1.1.1.434). Catalysed by 2-dehydro-3-deoxy-L-fuconate 4-dehydrogenase: mvi_16190.
(S)-2-Aminobutanoate <=> 2-Oxobutanoate. (S)-2-Aminobutanoate + 2-Oxoglutarate <=> 2-Oxobutanoate + L-Glutamate (R10991, EC 2.6.1.42). Catalysed by branched-chain amino acid aminotransferase: mvi_03360, ilvE, ilvE2.
(S)-2-Aminobutanoate <=> gamma-L-Glutamyl-L-2-aminobutyrate. ATP + L-Glutamate + (S)-2-Aminobutanoate <=> ADP + Orthophosphate + gamma-L-Glutamyl-L-2-aminobutyrate (R10993, EC 6.3.2.2). Catalysed by glutamate---cysteine ligase: gshA.
gamma-L-Glutamyl-L-2-aminobutyrate <=> Ophthalmate. ATP + gamma-L-Glutamyl-L-2-aminobutyrate + Glycine <=> ADP + Orthophosphate + Ophthalmate (R10994, EC 6.3.2.3). Catalysed by glutathione synthase: gshB.
Oxamate <=> Oxalate. Oxamate + H2O <=> Oxalate + Ammonia (R11617, EC 3.5.1.126). Catalysed by oxamate amidohydrolase: mvi_05360.
H. pylori KDO2-lipid IVA <=> Stearoyl-KDO2-lipid IVA. Octadecanoyl-[acyl-carrier protein] + H. pylori KDO2-lipid IVA <=> Stearoyl-KDO2-lipid IVA + Acyl-carrier protein (R12193, EC 2.3.1.-). Catalysed by Kdo2-lipid IVA lauroyltransferase/acyltransferase: mvi_46650.
Acyl-[acyl-carrier protein] <=> Acyl phosphate. Acyl-[acyl-carrier protein] + Orthophosphate <=> Acyl phosphate + Acyl-carrier protein (R12240, EC 2.3.1.274). Catalysed by phosphate acyltransferase: plsX (mvi_31520).
Acyl-[acyl-carrier protein] + Malonyl-[acyl-carrier protein] <=> 3-Oxoacyl-[acyl-carrier protein] + CO2 + Acyl-carrier protein (R02768, EC 2.3.1.179, 2.3.1.41). Catalysed by 3-oxoacyl-[acyl-carrier-protein] synthase I: fabB; 3-oxoacyl-[acyl-carrier-protein] synthase II: fabF_1, fabF_2, mvi_46590.

Other genes on the map
fixN (mvi_55930): cytochrome c oxidase subunit 1 [K00404; EC 7.1.1.9]
fixO (mvi_55940): cytochrome c oxidase, cbb3-type subunit II [K00405]
fixP (mvi_55960): Cbb3-type cytochrome c oxidase subunit FixP [K00406]
mvi_55950: hypothetical protein [K00407]
mvi_58790: cytochrome b [K00410, K00412]
petA (mvi_58800): ubiquinol-cytochrome c reductase iron-sulfur subunit [K00411; EC 7.1.1.8]
mvi_58780: hypothetical protein [K00413]
atpB (mvi_16640): ATP synthase subunit a [K02108]
atpF2 (mvi_16660): ATP synthase subunit b 2 [K02109]
atpF1 (mvi_16670): ATP synthase subunit b 1 [K02109]
mvi_16650: F0F1 ATP synthase subunit C [K02110]
atpA (mvi_36190): ATP synthase subunit alpha [K02111; EC 7.1.2.2, 7.2.2.1]
atpD (mvi_36170): ATP synthase subunit beta [K02112; EC 7.1.2.2, 7.2.2.1]
atpH (mvi_36200): ATP synthase subunit delta [K02113]
atpC1 (mvi_36160): ATP synthase epsilon chain 1 [K02114]
atpG (mvi_36180): ATP synthase gamma chain [K02115]
ctaG (mvi_21080): cytochrome c oxidase assembly protein CtaG [K02258]
ctaD (mvi_21110): cytochrome c oxidase subunit 1 [K02274; EC 7.1.1.9]
mvi_22470: cytochrome c oxidase subunit 1 [K02274; EC 7.1.1.9]
mvi_29940: cytochrome c oxidase subunit 1 [K02274; EC 7.1.1.9]
coxB (mvi_21120): cytochrome c oxidase subunit 2 [K02275; EC 7.1.1.9]
mvi_22480: cytochrome c oxidase subunit 2 [K02275; EC 7.1.1.9]
coxB1 (mvi_29930): cytochrome c oxidase subunit 2 [K02275; EC 7.1.1.9]
coxC (mvi_21070): cytochrome c oxidase subunit III [K02276; EC 7.1.1.9]
mvi_22460: cytochrome c oxidase subunit III [K02276; EC 7.1.1.9]
mvi_29950: cytochrome c oxidase subunit III [K02276; EC 7.1.1.9]
mvi_22450: hypothetical protein [K02277; EC 7.1.1.9]
mvi_29960: hypothetical protein [K02277; EC 7.1.1.9]
mvi_19460: cytochrome o ubiquinol oxidase subunit III [K02299]
cyoD (mvi_19470): cytochrome o ubiquinol oxidase subunit IV [K02300]
mvi_23820: transporter [K02431; EC 5.1.3.29]
mvi_49100: hypothetical protein [K02431; EC 5.1.3.29]
mvi_50770: penicillin-binding protein [K03587; EC 3.4.16.4]
mvi_02680: hypothetical protein [K03814; EC 2.4.99.28]
vanA (mvi_02480): (2Fe-2S)-binding protein [K03862; EC 1.14.13.82]
pobB (mvi_02470): diguanylate cyclase [K03863]
ndh (mvi_59990): NADH dehydrogenase [K03885; EC 1.6.5.9]
mvi_02520: penicillin-binding protein 1A [K05366; EC 2.4.99.28, 3.4.16.4]
mrcA (mvi_06330): penicillin-binding protein [K05366; EC 2.4.99.28, 3.4.16.4]
mvi_13500: penicillin-binding protein 1A [K05366; EC 2.4.99.28, 3.4.16.4]
mvi_21040: penicillin-binding protein [K05366; EC 2.4.99.28, 3.4.16.4]
mvi_24800: hypothetical protein [K05366; EC 2.4.99.28, 3.4.16.4]
pbpC (mvi_44350): penicillin-binding protein [K05366; EC 2.4.99.28, 3.4.16.4]
mvi_37420: penicillin-binding protein 1C [K05367; EC 2.4.99.28]
dac (mvi_26420): D-alanyl-D-alanine carboxypeptidase [K07258; EC 3.4.16.4]
mvi_57730: hypothetical protein [K07258; EC 3.4.16.4]
mvi_03650: hypothetical protein [K08738]
cycM (mvi_28640): cytochrome c family protein [K08738]
mvi_41980: hypothetical protein [K08738]
mvi_47440: phytoene desaturase [K10210; EC 1.14.99.44]
mvi_06790: amino acid ABC transporter substrate-binding protein [K16254]
mvi_06800: hypothetical protein [K16255]
mvi_06840: hypothetical protein [K16256]
mvi_06850: hypothetical protein [K16257]
mvi_06860: hypothetical protein [K16258]
mvi_06870: hypothetical protein [K16259]
mvi_06880: MxaD family protein [K16260]
mvi_59760: hypothetical protein [K21830; EC 3.1.3.75]

Modules complete in this genome
Valine/isoleucine biosynthesis, pyruvate => valine / 2-oxobutanoate => isoleucine (M00019)
Serine biosynthesis, glycerate-3P => serine (M00020)
Cysteine biosynthesis, serine => cysteine (M00021)
Shikimate pathway, phosphoenolpyruvate + erythrose-4P => chorismate (M00022)
Tryptophan biosynthesis, chorismate => tryptophan (M00023)
Histidine biosynthesis, PRPP => histidine (M00026)
Ornithine biosynthesis, glutamate => ornithine (M00028)
Formaldehyde assimilation, serine pathway (M00346)
Methionine degradation (M00035)
De novo purine biosynthesis, PRPP + glutamine => IMP (M00048)
Adenine ribonucleotide biosynthesis, IMP => ADP,ATP (M00049)
Guanine ribonucleotide biosynthesis, IMP => GDP,GTP (M00050)
Pyrimidine ribonucleotide biosynthesis, UMP => UDP/UTP,CDP/CTP (M00052)
Cytochrome c oxidase, cbb3-type (M00156)
Polyamine biosynthesis, arginine => ornithine => putrescine (M00134)
beta-Oxidation, acyl-CoA synthesis (M00086)
GABA biosynthesis, eukaryotes, putrescine => GABA (M00135)
C1-unit interconversion, prokaryotes (M00140)
NADH:quinone oxidoreductase, prokaryotes (M00144)
Succinate dehydrogenase, prokaryotes (M00149)
Citrate cycle, first carbon oxidation, oxaloacetate => 2-oxoglutarate (M00010)
Citrate cycle, second carbon oxidation, 2-oxoglutarate => oxaloacetate (M00011)
Glycolysis, core module involving three-carbon compounds (M00002)
Gluconeogenesis, oxaloacetate => fructose-6P (M00003)
Pentose phosphate pathway (Pentose phosphate cycle) (M00004)
PRPP biosynthesis, ribose-5P => PRPP (M00005)
Pentose phosphate pathway, oxidative phase, glucose-6P => ribulose-5P (M00006)
NAD biosynthesis, aspartate => quinolinate => NAD (M00115)
Glutathione biosynthesis, glutamate => glutathione (M00118)
Pentose phosphate pathway, non-oxidative phase, fructose-6P => ribose-5P (M00007)
Citrate cycle (TCA cycle, Krebs cycle) (M00009)
Proline biosynthesis, glutamate => proline (M00015)
Lysine biosynthesis, succinyl-DAP pathway, aspartate => lysine (M00016)
Methionine biosynthesis, aspartate => homoserine => methionine (M00017)
Threonine biosynthesis, aspartate => homoserine => threonine (M00018)
Coenzyme A biosynthesis, pantothenate => CoA (M00120)
Cobalamin biosynthesis, cobyrinate a,c-diamide => cobalamin (M00122)
Lycopene biosynthesis, geranylgeranyl-PP => lycopene (M00097)
Propanoyl-CoA metabolism, propanoyl-CoA => succinyl-CoA (M00741)
Cytochrome bc1 complex respiratory unit (M00151)
Cytochrome c oxidase, prokaryotes (M00155)
UDP-Glc biosynthesis, Glc => UDP-Glc (M00549)
Betaine biosynthesis, choline => betaine (M00555)
Glycine cleavage system (M00621)
Cytochrome o ubiquinol oxidase (M00417)
Assimilatory nitrate reduction, nitrate => ammonia (M00531)
Benzoate degradation, benzoate => catechol / methylbenzoate => methylcatechol (M00551)
Catechol ortho-cleavage, catechol => 3-oxoadipate (M00568)
Isoleucine biosynthesis, threonine => 2-oxobutanoate => isoleucine (M00570)
F-type ATPase, prokaryotes and chloroplasts (M00157)
Leucine biosynthesis, 2-oxoisovalerate => 2-oxoisocaproate (M00432)
Fatty acid biosynthesis, initiation (M00082)
Fatty acid biosynthesis, elongation (M00083)
CAM (Crassulacean acid metabolism), dark (M00168)
Pyruvate oxidation, pyruvate => acetyl-CoA (M00307)
beta-Oxidation (M00087)
Phosphatidylcholine (PC) biosynthesis, PE => PC (M00091)
Phosphatidylethanolamine (PE) biosynthesis, PA => PS => PE (M00093)
CAM (Crassulacean acid metabolism), light (M00169)
Arginine biosynthesis, ornithine => arginine (M00844)
dTDP-L-Rha biosynthesis, Glc-1P => dTDP-L-Rha (M00793)
Glycogen biosynthesis, glucose-1P => glycogen/starch (M00854)
Lipoic acid biosynthesis, plants and bacteria, octanoyl-ACP => dihydrolipoyl-E2/H (M00881)
Molybdenum cofactor biosynthesis, GTP => molybdenum cofactor (M00880)
Betaine degradation, bacteria, betaine => pyruvate (M00975)
Proline degradation, proline => glutamate (M00970)
Guanine ribonucleotide degradation, GMP => Urate (M00959)
UDP-GlcNAc biosynthesis, prokaryotes, Fru-6P => UDP-GlcNAc (M00909)
Adenine ribonucleotide degradation, AMP => Urate (M00958)
UDP-MurNAc biosynthesis, Fru-6P => UDP-MurNAc (M00995)
GDP-L-Fuc biosynthesis, GDP-Man => GDP-L-Fuc (M01016)
PreQ1 biosynthesis, GTP => 7-Aminomethyl-7-deazaguanine (M00988)
Spirilloxanthin biosynthesis, bacteria, lycopene => spirilloxanthin (M01039)
UDP-GlcA/GalA biosynthesis, UDP-Glc => UDP-GlcA => UDP-GalA (M00999)
Sulfide oxidation, sulfide => sulfur (M00985)
GDP-Man biosynthesis, Fru-6P => GDP-Man (M01000)
